# De Novo Triacylglycerol Biosynthesis TG(16:0/20:2(11Z,14Z)/16:1(9Z)) (PW141757)

Organism: Mus musculus
Category: Metabolic
Propagated by homology from PW033659

## Summary
A triglyceride (TG, triacylglycerol, TAG, or triacylglyceride) is an ester derived from glycerol and three fatty acids. Triglycerides are the main constituents of body fat in humans and other animals, as well as vegetable fat. They are also present in the blood to enable the bidirectional transference of adipose fat and blood glucose from the liver, and are a major component of human skin oils. (Wikipedia) De novo biosynthesis of triglycerides is also known as the phosphatidic acid pathway, and it is mainly associated with the liver and adipose tissue. All membrane-localized enzymes are coloured dark green in the image. First, dihydroxyacetone phosphate (or glycerone phosphate) from glycolysis is used by the cytosolic enzyme glycerol-3-phosphate dehydrogenase [NAD(+)] to synthesize sn-glycerol 3-phosphate. Second, the mitochondrial outer membrane enzyme glycerol-3-phosphate acyltransferase esterifies an acyl-group to the sn-1 position of sn-glycerol 3-phosphate to form 1-acyl-sn-glycerol 3-phosphate (lysophosphatidic acid or LPA). The next three steps are localized to the endoplasmic reticulum membrane. The enzyme 1-acyl-sn-glycerol-3-phosphate acyltransferase converts LPA into phosphatidic acid (1,2-diacyl-sn-glycerol 3-phosphate) by esterifying an acyl-group to the sn-2 position of the glycerol backbone. Next, magnesium-dependent phosphatidate phosphatase catalyzes the conversion of phosphatidic acid into diacylglycerol. Last, the enzyme diacylglycerol O-acyltransferase synthesizes triacylglycerol from diacylglycerol and a fatty acyl-CoA.

## Proteins
Glycerol-3-phosphate dehydrogenase [NAD(+)], cytoplasmic (Gpd1, P13707); Glycerol-3-phosphate dehydrogenase [NAD(+)], cytoplasmic (Gpd1, Q5DTS5); Glycerol-3-phosphate acyltransferase; 1-acyl-sn-glycerol-3-phosphate acyltransferase

## Genes in the diagram
Gpam, Agpat1, Lpin1, Dgat1

## Metabolites
Coenzyme A; DG(16:0/20:2(11Z,14Z)/0:0); Dihydroxyacetone phosphate; Eicosadienoyl-CoA; Glycerol 3-phosphate; Hydrogen Ion; LysoPA(16:0/0:0); NAD; NADH; PA(16:0/20:2(11Z,14Z)); Palmitoleyl-CoA; Phosphate; TG(16:0/20:2(11Z,14Z)/16:1(9Z)); Water

## Reactions among these elements
1. Dihydroxyacetone phosphate + NADH => Glycerol 3-phosphate + NAD; catalysed by Glycerol-3-phosphate dehydrogenase [NAD(+)], cytoplasmic (Gpd1)
2. LysoPA(16:0/0:0) + Eicosadienoyl-CoA => Coenzyme A + PA(16:0/20:2(11Z,14Z)); catalysed by 1-Acyl-sn-glycerol-3-phosphate acyltransferase (Agpat2)
3. PA(16:0/20:2(11Z,14Z)) + Water => DG(16:0/20:2(11Z,14Z)/0:0) + Phosphate; catalysed by Phosphatidate phosphatase (Lpin1)
4. DG(16:0/20:2(11Z,14Z)/0:0) + Palmitoleyl-CoA => TG(16:0/20:2(11Z,14Z)/16:1(9Z)) + Coenzyme A; catalysed by Diacylglycerol O-acyltransferase